Cell wall in Bacillus subtilis subsp. subtilis str. 168
Subsystem of coh2_transposed_filled_constrained (YahyaFarooqi/AntiGEM), a genome-scale metabolic model of Bacillus subtilis subsp. subtilis str. 168. It holds 9 reactions and 13 genes.
The model file names no subsystems; reactions are grouped by the subsystem or pathway that their identifiers have in BiGG, VMH, KEGG or MetaCyc, so a group may be only a fragment of its pathway.

reaction | equation | compartment | EC | gene rule | PMID
Lipoteichoic acid synthesis  n24   linked  glucose substituted | 2400 CDPglycerol + Diglucosyl 1 2 diacylglycerol + 2400 UDPglucose -> 2400 CMP + 4800 H+ + Lipoteichoic acid n24 linked glucose substituted + 2400 UDP | cytosol | - | - | -
Lipoteichoic acid synthesis  n24   linked  N acetylglucosamine substituted | 2400 CDPglycerol + Diglucosyl 1 2 diacylglycerol + 2400 UDP-N-acetyl-D-glucosamine -> 2400 CMP + 4800 H+ + Lipoteichoic acid n24 linked N acetyl D glucosamine + 2400 UDP | cytosol | - | - | -
Lipoteichoic acid synthesis  n24   linked  unsubstituted | 2400 CDPglycerol + Diglucosyl 1 2 diacylglycerol -> 2400 CMP + 2400 H+ + Lipoteichoic acid n24 linked unsubstituted | cytosol | - | - | -
Lipoteichoic acid synthesis  n24   unliked  D alanine substituted | 2400 D-Alanine + 2400 ATP + 2400 CDPglycerol + Diglucosyl 1 2 diacylglycerol + 2400 H2O -> 2400 AMP + 2400 CMP + 4800 H+ + Lipoteichoic acid n24 linked D alanine substituted + 2400 Diphosphate | cytosol | - | dltA [BSU38500] and dltB [BSU38510] and dltC [BSU38520] and dltD [BSU38530] | -
Peptidoglycan subunit synthesis | Undecaprenyl-diphospho-N-acetylmuramoyl-(N-acetylglucosamine)-L-ala-D-glu-meso-2,6-diaminopimeloyl-D-ala-D-ala -> H+ + Peptidoglycan subunit of Bacillus subtilis + Undecaprenyl diphosphate | cytosol | - | - | -
Glycerol teichoic acid  n45   unlinked  unsubstituted | 45 CDPglycerol + UDP-N-acetyl-D-glucosamine + UDP-N-acetyl-D-mannosamine -> 45 CMP + Glycerol teichoic acid n45 unlinked unsubstituted + 46 H+ + UDP + UMP | cytosol | - | tagA [BSU35750] and tagB [BSU35760] and tagF [BSU35720] and tagG [BSU35710] and tagH [BSU35700] and tagO [BSU35530] | -
Minor teichoic acid synthesis  n30 | 30 H2O + 30 UDP N acetyl D galactosamine + 30 UDPglucose -> 60 H+ + Minor teichoic acid acetylgalactosamine glucose phosphate n30 + 30 UDP + 30 UMP | cytosol | - | ggaA [BSU35690] and ggaB [BSU35680] | -
Glycerol teichoic acid  n45   unlinked  D ala substituted | 45 D-Alanine + 45 ATP + 45 CDPglycerol + 45 H2O + UDP-N-acetyl-D-glucosamine + UDP-N-acetyl-D-mannosamine -> 45 AMP + 45 CMP + Glycerol teichoic acid n45 unlinked D ala substituted + 91 H+ + 45 Diphosphate + UDP + UMP | cytosol | - | dltA [BSU38500] and dltB [BSU38510] and dltC [BSU38520] and dltD [BSU38530] and tagA [BSU35750] and tagB [BSU35760] and tagF [BSU35720] and tagG [BSU35710] and tagH [BSU35700] and tagO [BSU35530] | -
Glycerol teichoic acid  n45   unlinked  glucose substituted | 45 CDPglycerol + H2O + UDP-N-acetyl-D-glucosamine + UDP-N-acetyl-D-mannosamine + 45 UDPglucose -> 45 CMP + Glycerol teichoic acid n45 unlinked glucose substituted + 91 H+ + 46 UDP + UMP | cytosol | - | tagA [BSU35750] and tagB [BSU35760] and tagE [BSU35730] and tagF [BSU35720] and tagG [BSU35710] and tagH [BSU35700] and tagO [BSU35530] | -